Thiamine metabolism in Synechococcus elongatus (strain PCC 7942)
Subsystem of Path2Models BMID000000140884, a genome-scale metabolic model of Synechococcus elongatus (strain PCC 7942). It holds 10 reactions and 11 genes.
The model assigns no subsystems; reactions are grouped by the KEGG pathway of their KEGG reaction, so a group may be only a fragment of its pathway. Arrows are two-way because the pipeline did not curate directions.

- H2O + Thiamine <-> H(+) + 4-amino-5-hydroxymethyl-2-methylpyrimidine + 5-(2-hydroxyethyl)-4-methylthiazole in the intracellular. Thiamin hydrolase (EC 3.5.99.2), encoded by Synpcc7942_1094.
- 4-amino-5-hydroxymethyl-2-methylpyrimidine <-> 5-amino-1-(5-phosphonato-D-ribosyl)imidazol-3-ium in the intracellular. R03472, encoded by Synpcc7942_1096.
- H(+) + ADP + 4-amino-2-methyl-5-phosphonatomethylpyrimidine(2-) <-> ATP + 4-amino-5-hydroxymethyl-2-methylpyrimidine in the intracellular. ATP:4-amino-5-hydroxymethyl-2-methylpyrimidine 5-phosphotransferase (EC 2.7.1.49), encoded by Synpcc7942_2379.
- 2-iminoacetate <-> glycine in the intracellular. glycine oxidase (EC 1.4.3.19), encoded by Synpcc7942_2406.
- L-cysteine zwitterion + [Enzyme]-cysteine <-> L-alanine zwitterion + [Enzyme]-S-sulfanylcysteine in the intracellular. L-cysteine:[ThiI] sulfurtransferase (EC 2.8.1.7), encoded by Synpcc7942_1738 or Synpcc7942_1929 or Synpcc7942_2558 or Synpcc7942_B2661.
- 2-Methyl-4-amino-5-hydroxymethylpyrimidine diphosphate + ADP <-> ATP + 4-amino-2-methyl-5-phosphonatomethylpyrimidine(2-) in the intracellular. ATP:4-amino-2-methyl-5-phosphomethylpyrimidine phosphotransferase (EC 2.7.4.7), encoded by Synpcc7942_2379.
- H(+) + 2-Methyl-4-amino-5-hydroxymethylpyrimidine diphosphate + 4-methyl-5-(2-phosphonatooxyethyl)thiazole(2-) <-> diphosphate(3-) + thiamine(1+) monophosphate(2-) in the intracellular. 2-methyl-4-amino-5-hydroxymethylpyrimidine-diphosphate:4-methyl-5-(2-phosphoethyl)-thiazole 2-methyl-4-aminopyridine-5-methenyltransferase (EC 2.5.1.3), encoded by Synpcc7942_1057.
- ATP + thiamine(1+) monophosphate(2-) <-> ADP + Thiamine diphosphate in the intracellular. ATP:thiamin-phosphate phosphotransferase (EC 2.7.4.16), encoded by Synpcc7942_2567.
- H2O + Thiamine diphosphate <-> H(+) + thiamine(1+) monophosphate(2-) + phosphate in the intracellular. Thiamin diphosphate phosphohydrolase (EC 3.6.1.15), encoded by Synpcc7942_2567.
- H(+) + pyruvate + D-glyceraldehyde 3-phosphate <-> CO(2) + 1-deoxy-D-xylulose 5-phosphate(2-) in the intracellular. 1-Deoxy-D-xylulose-5-phosphate pyruvate-lyase (carboxylating) (EC 2.2.1.7), encoded by Synpcc7942_0430.